Aminobenzoate degradation - Saccharolobus solfataricus SARC-B
KEGG pathway ssol00627
Organism: Saccharolobus solfataricus SARC-B (Prokaryotes > Archaea > Thermoproteota > Saccharolobus)
The steps and any description are KEGG's general ones. This genome's genes are matched to them by orthology.
Class: Metabolism > Xenobiotics biodegradation and metabolism

[Reactions]
  Benzoyl phosphate => Benzoate. Benzoyl phosphate + H2O <=> Benzoate + Orthophosphate (R01421, EC 3.6.1.7). Catalysed by acylphosphatase: SULB_1901.
  4-Hydroxyphenylglyoxylate => 4-Hydroxybenzaldehyde. 4-Hydroxyphenylglyoxylate <=> 4-Hydroxybenzaldehyde + CO2 (R02672, EC 4.1.1.7). Catalysed by benzoylformate decarboxylase: SULB_2456.
  alpha-Oxo-benzeneacetic acid => Benzaldehyde. alpha-Oxo-benzeneacetic acid <=> Benzaldehyde + CO2 (R01764, EC 4.1.1.7). Catalysed by benzoylformate decarboxylase: SULB_2456.
  Phenol => 4-Hydroxybenzoate. 4-Hydroxybenzoate <=> Phenol + CO2 (R01238, EC 4.1.1.61). Catalysed by flavin prenyltransferase: SULB_1458.
  Crotonoyl-CoA => (S)-3-Hydroxybutanoyl-CoA. (S)-3-Hydroxybutanoyl-CoA <=> Crotonoyl-CoA + H2O (R03026, EC 4.2.1.17). Catalysed by enoyl-CoA hydratase: SULB_0430.
  Benzamide => Benzoate. Benzamide + H2O <=> Benzoate + Ammonia (R05590, EC 3.5.1.4). Catalysed by amidase: SULB_2860.
